Nitrogen cycle - Marinobacter similis
KEGG pathway msx01310
Organism: Marinobacter similis (Prokaryotes > Bacteria > other Gammaproteobacteria > Marinobacter)
The steps and any description are KEGG's general ones. This genome's genes are matched to them by orthology.
Class: Pathway map

This map is essentially the same as map00910 Nitrogen metabolism, but an emphasis here is how chemical compounds are transformed as a biogeochemical cycle and how different microorganisms are involved in specific transformation processes represented by KEGG module M numbers. They include: nitrogen fixation of converting atmospheric nitrogen to ammonia by diazotrophs, such as Rhizobium and Klebsiella, nitrification or oxidation of ammonia to nitrite and nitrate by denitrifying bacteria, such as Nitrosospira, denitrification or reduction of nitrate ultimately to molecular nitrogen by denitrifying bacteria, such as Pseudomonas, dissimilatory nitrate reduction from nitrate to ammonia by many bacteria including Enterobacteria, and annamox or anaerobic ammonium oxidation for conversion of nitrite and ammonium ion directly to molecular nitrogen by certain Planctomycetota. In the nitrogen cycle, eukaryotes are involved only in the energy-consuming assimilatory nitrate reduction. More details of organism groups responsible for each transformation step can be viewed from Taxonomy mapping.

Reactions
  Nitric oxide => Nitrous oxide. 2 Nitric oxide + 2 Ferrocytochrome c + 2 H+ <=> Nitrous oxide + 2 Ferricytochrome c + H2O (R00294, EC 1.7.2.5). Catalysed by nitric oxide reductase subunit B: AU14_15220, AU14_15230.
  Nitrate => Nitrite. Nitrite + Acceptor + H2O <=> Nitrate + Reduced acceptor (R00798, EC 1.7.99.-). Catalysed by nitrate reductase / nitrite oxidoreductase, beta subunit: narH (AU14_15190); nitrate reductase gamma subunit: narI (AU14_15200).
  Nitrite => Ammonia. Ammonia + 3 NAD+ + 2 H2O <=> Nitrite + 3 NADH + 3 H+ (R00787, EC 1.7.1.15, 1.7.1.4). Catalysed by nitrite reductase (NADH) small subunit: AU14_07520; nitrite reductase [NAD(P)H] large subunit: AU14_07530.
  Nitrate => Nitrite. Nitrate + Hydroquinone <=> Nitrite + Quinone + H2O (R09497, EC 1.7.5.1). Catalysed by nitrate reductase / nitrite oxidoreductase, beta subunit: narH; nitrate reductase gamma subunit: narI.
